Salmonella_KBase_DEMETER (hzauzqy/Exogenous-Nutrients): Methionine and cysteine metabolism
Organism: an organism or community that the file does not name
25 reactions and 31 genes.

reaction | equation | compartment | EC | gene rule | PMID
D-cysteine desulfhydrase | D-Cysteine + H2O → Hydrogen sulfide + Ammonium + Pyruvate | cytosol | 4.4.1.15 | Salmonella_bongori_N268_08.fna_assembly.RAST.CDS.2132 | -
cysteine synthase | O-Acetyl-L-serine + Hydrogen sulfide → Acetate + L-cysteine + H+ | cytosol | 2.5.1.47, 2.5.1.65 | Salmonella_bongori_N268_08.fna_assembly.RAST.CDS.2608 or Salmonella_bongori_N268_08.fna_assembly.RAST.CDS.2598 | -
cysteine synthase (Thiosulfate) | O-Acetyl-L-serine + Reduced thioredoxin + thiosulfate(2-) ⇌ Acetate + L-cysteine + H+ + Sulfite + Oxidized thioredoxin | cytosol | - | Salmonella_bongori_N268_08.fna_assembly.RAST.CDS.2598 | -
Cysteine Transaminase | 2-Oxoglutarate + L-cysteine ⇌ L-glutamate + 3-mercaptopyruvate | cytosol | 2.6.1.1, 2.6.1.3 | Salmonella_bongori_N268_08.fna_assembly.RAST.CDS.2869 or Salmonella_bongori_N268_08.fna_assembly.RAST.CDS.2377 or Salmonella_bongori_N268_08.fna_assembly.RAST.CDS.931 | -
2-keto-4-methylthiobutyrate transamination | 2-keto-4-methylthiobutyrate + L-glutamate → 2-Oxoglutarate + L-methionine | cytosol | 2.6.1.5, 2.6.1.57 | Salmonella_bongori_N268_08.fna_assembly.RAST.CDS.579 | -
Methionine Adenosyltransferase | ATP + H2O + L-methionine → S-Adenosyl-L-methionine + phosphate + Diphosphate | cytosol | 2.5.1.6 | Salmonella_bongori_N268_08.fna_assembly.RAST.CDS.3151 | -
Methyltransferase | 5 Methyltetrahydropteroyltri L glutamate + S-Adenosyl-L-homocysteine + H+ ⇌ S-Adenosyl-L-methionine + Tetrahydropteroyltri L glutamate | cytosol | - | Salmonella_bongori_N268_08.fna_assembly.RAST.CDS.4058 | -
homocysteine S-methyltransferase | S-Adenosyl-L-methionine + L-homocysteine → S-Adenosyl-L-homocysteine + H+ + L-methionine | cytosol | 2.1.1, 2.1.1.10 | Salmonella_bongori_N268_08.fna_assembly.RAST.CDS.328 | -
S-adenosylhomocysteine nucleosidase reversible | S-Adenosyl-L-homocysteine + H2O ⇌ Adenine + S-Ribosyl-L-homocysteine | cytosol | 3.2.2.9 | Salmonella_bongori_N268_08.fna_assembly.RAST.CDS.207 | -
S-ribosylhomocysteine cleavage enzyme | S-Ribosyl-L-homocysteine → 4,5-dihydroxy-2,3-pentanedione + L-homocysteine | cytosol | 4.4.1.21 | Salmonella_bongori_N268_08.fna_assembly.RAST.CDS.2883 or Salmonella_bongori_N268_08.fna_assembly.RAST.CDS.2882 | -
Homocysteine Methyltransferase | L-homocysteine + S-Methyl-L-methionine → H+ + 2 L-methionine | cytosol | 2.1.1.10 | Salmonella_bongori_N268_08.fna_assembly.RAST.CDS.328 | -
5-MethyltetrahydrofolateL-homocysteine S-methyltransferase | 5-Methyltetrahydrofolate + L-homocysteine ⇌ H+ + L-methionine + 5,6,7,8-Tetrahydrofolate | cytosol | - | Salmonella_bongori_N268_08.fna_assembly.RAST.CDS.4238 | -
5 methyltetrahydropteroyltriglutamate homocysteine S methyltransferase | 5 Methyltetrahydropteroyltri L glutamate + L-homocysteine → L-methionine + Tetrahydropteroyltri L glutamate | cytosol | - | Salmonella_bongori_N268_08.fna_assembly.RAST.CDS.4058 | -
O-Acetyl-L-homoserine succinate-lyase (adding cysteine) | O-Acetyl-L-homoserine + L-cysteine → Acetate + L-cystathionine + H+ | cytosol | 2.5.1.48 | Salmonella_bongori_N268_08.fna_assembly.RAST.CDS.4165 | -
cystathionine b-lyase | L-cystathionine + H2O → L-homocysteine + Ammonium + Pyruvate | cytosol | 4.4.1.8 | Salmonella_bongori_N268_08.fna_assembly.RAST.CDS.3233 | -
O-succinylhomoserine lyase (L-cysteine) | L-cysteine + O-Succinyl-L-homoserine → L-cystathionine + H+ + Succinate | cytosol | 2.5.1.48 | Salmonella_bongori_N268_08.fna_assembly.RAST.CDS.4165 | -
O-succinylhomoserine lyase (H2S), irreversible | Hydrogen sulfide + O-Succinyl-L-homoserine → H+ + L-homocysteine + Succinate | cytosol | 2.5.1.-, 2.5.1.48 | Salmonella_bongori_N268_08.fna_assembly.RAST.CDS.4165 | -
homoserine O-succinyltransferase | L-homoserine + Succinyl-CoA → CoA + O-Succinyl-L-homoserine | cytosol | 2.3.1.46 | Salmonella_bongori_N268_08.fna_assembly.RAST.CDS.4231 | -
O-succinylhomoserine lyase (elimination) | H2O + O-Succinyl-L-homoserine → 2-Oxobutanoate + H+ + Ammonium + Succinate | cytosol | - | Salmonella_bongori_N268_08.fna_assembly.RAST.CDS.4165 | -
L-methionine-S-oxide reductase | L-Methionine Sulfoxide + Reduced thioredoxin → H2O + L-methionine + Oxidized thioredoxin | cytosol | 1.8.4.13, 1.8.4.14 | Salmonella_bongori_N268_08.fna_assembly.RAST.CDS.3764 | -
L-methionine-R-sulfoxide reductase | L-methionine-R-sulfoxide + Reduced thioredoxin → H2O + L-methionine + Oxidized thioredoxin | cytosol | 1.8.4.14 | Salmonella_bongori_N268_08.fna_assembly.RAST.CDS.1969 | -
phosphoadenylyl-sulfate reductase (glutaredoxin) | glutaredoxin (reduced) + Phosphoadenosine phosphosulfate → glutaredoxin (oxidized) + 2 H+ + adenosine 3,5-bismonophosphate(4-) + Sulfite | cytosol | 1.8.4.8 | Salmonella_bongori_N268_08.fna_assembly.RAST.CDS.3814 or Salmonella_bongori_N268_08.fna_assembly.RAST.CDS.1121 or Salmonella_bongori_N268_08.fna_assembly.RAST.CDS.839 | -
RE3009C | Phosphoadenosine phosphosulfate + Reduced thioredoxin → 2 H+ + adenosine 3,5-bismonophosphate(4-) + Sulfite + Oxidized thioredoxin | cytosol | - | Salmonella_bongori_N268_08.fna_assembly.RAST.CDS.3010 or Salmonella_bongori_N268_08.fna_assembly.RAST.CDS.4013 | -
serine O-acetyltransferase | Acetyl-CoA + L-serine ⇌ O-Acetyl-L-serine + CoA | cytosol | 2.3.1.30 | Salmonella_bongori_N268_08.fna_assembly.RAST.CDS.564 | -
L-Serine Ammonia-Lyase Ec:4.3.1.17 | L-serine → Ammonium + Pyruvate | cytosol | - | ((Salmonella_bongori_N268_08.fna_assembly.RAST.CDS.3362 or Salmonella_bongori_N268_08.fna_assembly.RAST.CDS.1949 or Salmonella_bongori_N268_08.fna_assembly.RAST.CDS.2358 or Salmonella_bongori_N268_08.fna_assembly.RAST.CDS.3036) and (Salmonella_bongori_N268_08.fna_assembly.RAST.CDS.1949 or Salmonella_bongori_N268_08.fna_assembly.RAST.CDS.3362 or Salmonella_bongori_N268_08.fna_assembly.RAST.CDS.2358 or Salmonella_bongori_N268_08.fna_assembly.RAST.CDS.3036)) or Salmonella_bongori_N268_08.fna_assembly.RAST.CDS.3366 or Salmonella_bongori_N268_08.fna_assembly.RAST.CDS.4003 | -